One subsystem of AGORA 1.03 Clostridium clostridioforme CM201, a genome-scale metabolic model of Clostridium clostridioforme CM201: 8 reactions and 15 genes.

- 2-Hydroxybutyrate + Nicotinamide adenine dinucleotide ⇌ 2-Oxobutanoate + proton + Nicotinamide adenine dinucleotide - reduced in the cytosol. 2-Hydroxybutyrate:NAD+ Oxidoreductase (EC 1.1.1.27), encoded by g.32465.CDS.650.
- 2-Oxobutanoate + Coenzyme A → Formate + Propanoyl-CoA in the cytosol. 2-Oxobutanoate formate lyase (EC 2.3.1, 2.3.1.54), encoded by g.32465.CDS.1684 or g.32465.CDS.5570 or g.32465.CDS.1529 or g.32465.CDS.1040.
- hydrogenphosphate + Propanoyl-CoA → Coenzyme A + Propanoyl phosphate in the cytosol. Phosphate acetyltransferase (EC 2.3.1.222, 2.3.1.8), encoded by g.32465.CDS.5383 or g.32465.CDS.5492.
- ADP + Propanoyl phosphate ⇌ ATP + propionate in the cytosol. Propionate kinase (EC 2.7.2.15), encoded by g.32465.CDS.5273.
- (S)-methylmalonyl-CoA(5-) + pyruvate ⇌ Oxaloacetate + Propanoyl-CoA in the cytosol. S 2 Methyl 3 oxopropanoyl CoA pyruvate carboxyltransferase, encoded by g.32465.CDS.3570.
- Malonyl-CoA + pyruvate ⇌ Acetyl-CoA + Oxaloacetate in the cytosol. Malonyl CoA pyruvate carboxytransferase, encoded by g.32465.CDS.3570.
- acetoacetate + ATP + Coenzyme A → Acetoacetyl-CoA + AMP + Diphosphate in the cytosol. Acetoacetyl Coenzyme A:Acetate Coa-Transferase (EC 6.2.1.16), encoded by unknown gene and (g.32465.CDS.1542 or g.32465.CDS.3113 or g.32465.CDS.167 or g.32465.CDS.1322 or g.32465.CDS.1562).
- Coenzyme A + 3-oxopropanoate + Nicotinamide adenine dinucleotide phosphate ⇌ proton + Malonyl-CoA + Nicotinamide adenine dinucleotide phosphate - reduced in the cytosol. 3-Oxopropanoate:NADP+ oxidoreductase (decarboxylating, CoA-acetylating), encoded by g.32465.CDS.5715.

Subsystem: Propanoate metabolism